Lysine degradation in an organism or community that the file does not name
Subsystem of Bordetella_SEED_model (BioSystemsUM/merlinv4_paper), a genome-scale metabolic model of an organism or community that the file does not name. It holds 9 reactions and 6 genes.
The model file names no subsystems; reactions are grouped by the subsystem or pathway that their identifiers have in BiGG, VMH, KEGG or MetaCyc, so a group may be only a fragment of its pathway.

reaction | equation | compartment | EC | gene rule | PMID
rxn02916_c0: 6-Amino-2-oxohexanoate cyclation | 2-Oxo-6-aminocaproate => H2O + H+ + delta1-Piperideine-2-carboxylate | cytosol_0 | - | unknown gene | -
rxn00868_c0: Butanoyl-CoA:(acceptor) 2,3-oxidoreductase | NADH + H+ + Crotonyl-CoA => NAD + Butyryl-CoA | cytosol_0 | 1.3.1.44, 1.3.8.1 | BP3191 | -
rxn06515_c0: rxn06515 | S-Adenosyl-L-methionine + Protein lysine <=> S-Adenosyl-homocysteine + H+ + Protein N6-methyl-L-lysine | cytosol_0 | 2.1.1.43, 2.1.1.59, 2.1.1.60 | BP0942 | -
rxn06805_c0: S-Adenosyl-L-methionine:cytochrome-c-L-lysine N6-methyltransferase | S-Adenosyl-L-methionine + Protein N6,N6-dimethyl-L-lysine <=> S-Adenosyl-homocysteine + Protein N6,N6,N6-trimethyl-L-lysine | cytosol_0 | 2.1.1.43, 2.1.1.59, 2.1.1.60 | BP0942 | -
rxn06804_c0: S-Adenosyl-L-methionine:cytochrome-c-L-lysine N6-methyltransferase | S-Adenosyl-L-methionine + Protein N6-methyl-L-lysine <=> S-Adenosyl-homocysteine + H+ + Protein N6,N6-dimethyl-L-lysine | cytosol_0 | 2.1.1.43, 2.1.1.59, 2.1.1.60 | BP0942 | -
rxn00314_c0: N2 D 1 carboxylethyl L lysine NADP plus oxidoreductase L lysine forming | H2O + NADP + Lysopine <=> NADPH + Pyruvate + L-Lysine + H+ | cytosol_0 | 1.5.1.16 | BP1280 | -
rxn00322_c0: L lysine carboxy lyase cadaverine forming | L-Lysine + H+ => CO2 + Cadaverine | cytosol_0 | 4.1.1.18 | BP0190 | -
rxn00320_c0: lysine racemase | L-Lysine <=> D-Lysine | cytosol_0 | 5.1.1.5, 5.1.1.9 | BP0669 | -
rxn02045_c0: D-2,6-Diaminohexanoic acid 5,6-aminomutase | D-Lysine <=> 2,5-Diaminohexanoate | cytosol_0 | 5.4.3.4 | BP0315 | -